One subsystem of mbry_add_from_modelseed_222 (xinlia/BuildGEM), a genome-scale metabolic model of Methylocystis bryophila: 120 reactions.
The model file names no subsystems; reactions are grouped by the subsystem or pathway that their identifiers have in BiGG, VMH, KEGG or MetaCyc, so a group may be only a fragment of its pathway.

reaction | equation | compartment | EC | gene rule | PMID
Transport of dicarboxylates, extracellular | H+ [extracellular space] + Fumarate [extracellular space] -> H+ [cytosol] + Fumarate [cytosol] | several | 2.A.56.-.- | - | -
nitrite transport in via proton symport, reversible | Nitrite [extracellular space] + H+ [extracellular space] <-> H+ [cytosol] + Nitrite [cytosol] | several | - | - | -
hydrogenase (ubiquinone-8: 2 protons) (periplasm) | 2 H+ [cytosol] + H2 [cytosol] + Ubiquinone-8 [cytosol] -> Ubiquinol-8 [cytosol] + 2 H+ [extracellular space] | several | 1.18.99.1 | - | -
H2Ot5 | H2O [extracellular space] <-> H2O [cytosol] | several | - | - | -
NAD(P) transhydrogenase (periplasm) | NADH [cytosol] + NADP [cytosol] + 2 H+ [extracellular space] -> NAD [cytosol] + NADPH [cytosol] + 2 H+ [cytosol] | several | 1.6.1.1 | - | -
phosphate-transporting ATPase | Phosphate [extracellular space] + H2O [cytosol] + ATP [cytosol] -> ADP [cytosol] + 2 Phosphate [cytosol] + H+ [cytosol] | several | 3.6.3.27, 3.A.1.7.-, 7.3.2.1 | - | -
NADH dehydrogenase (ubiquinone-8 & 3.5 protons) | NADH [cytosol] + 4.5 H+ [cytosol] + Ubiquinone-8 [cytosol] -> NAD [cytosol] + 3.5 H+ [extracellular space] + Ubiquinol-8 [cytosol] | several | 1.6.5.3 | - | -
Proton sodium antiport | Na+ [extracellular space] + H+ [cytosol] <-> Na+ [cytosol] + H+ [extracellular space] | several | - | - | -
D-glucose transport via PEP:Pyr PTS | D-Glucose [extracellular space] + Phosphoenolpyruvate [cytosol] -> Pyruvate [cytosol] + D-glucose-6-phosphate [cytosol] | several | - | - | -
nitrate transport in via proton symport | Nitrate [extracellular space] + H+ [extracellular space] -> H+ [cytosol] + Nitrate [cytosol] | several | - | - | -
Nitrate reductase (Menaquinol-8) (periplasm) | Menaquinol 8 [cytosol] + 2 H+ [cytosol] + Nitrate [cytosol] -> H2O [cytosol] + 2 H+ [extracellular space] + Nitrite [cytosol] + Menaquinone 8 [cytosol] | several | - | - | -
Nitrate reductase (Ubiquinol-8) (periplasm) | 2 H+ [cytosol] + Nitrate [cytosol] + Ubiquinol-8 [cytosol] -> H2O [cytosol] + 2 H+ [extracellular space] + Nitrite [cytosol] + Ubiquinone-8 [cytosol] | several | 1.7.99.4 | - | -
Nitrate reductase cytochrome-c type (2 protons translocated) | Cytochrome-C-red [cytosol] + 3 H+ [extracellular space] + Nitrate [cytosol] -> Cytochrome-C-ox [cytosol] + H2O [cytosol] + Nitrite [cytosol] | several | - | - | -
O2 transport via diffusion | O2 [extracellular space] -> O2 [cytosol] | several | - | - | -
CO2 transporter via diffusion | CO2 [extracellular space] <-> CO2 [cytosol] | several | - | - | -
L-lactate reversible transport via proton symport | L-Lactate [cytosol] + H+ [cytosol] -> L-Lactate [extracellular space] + H+ [extracellular space] | several | - | - | -
Transport of succinate, extracellular | Succinate [extracellular space] + H+ [extracellular space] <-> Succinate [cytosol] + H+ [cytosol] | several | 2.A.56.-.- | - | -
Lead (Pb+2) ABC transporter | Pb [cytosol] + H2O [cytosol] + ATP [cytosol] -> Pb [extracellular space] + ADP [cytosol] + Phosphate [cytosol] + H+ [cytosol] | several | - | - | -
oligopeptide-transporting ATPase | L-alanylglycine [extracellular space] + H2O [cytosol] + ATP [cytosol] -> L-alanylglycine [cytosol] + ADP [cytosol] + Phosphate [cytosol] + H+ [cytosol] | several | 3.6.3.23, 3.A.1.5.- | - | -
Dipeptide transport via ABC system (ala-thr) | ala-L-Thr-L [extracellular space] + H2O [cytosol] + ATP [cytosol] -> ala-L-Thr-L [cytosol] + ADP [cytosol] + Phosphate [cytosol] + H+ [cytosol] | several | 3.A.1.5.- | - | -
phosphate ABC transporter permease protein | PPi [cytosol] + H+ [cytosol] -> PPi [extracellular space] + H+ [extracellular space] | several | - | - | -
Dipeptide transport via ABC system (ala-glu) | ala-L-glu-L [extracellular space] + H2O [cytosol] + ATP [cytosol] -> ala-L-glu-L [cytosol] + ADP [cytosol] + Phosphate [cytosol] + H+ [cytosol] | several | 3.A.1.5.- | - | -
Cadmium-translocating P-type ATPase | Cd2+ [cytosol] + H2O [cytosol] + ATP [cytosol] -> Cd2+ [extracellular space] + ADP [cytosol] + Phosphate [cytosol] + H+ [cytosol] | several | 3.6.3.3, 3.6.3.46, 3.A.3.-.- | - | -
cadminum transport out via antiport | H+ [extracellular space] + K+ [extracellular space] + Cd2+ [cytosol] <-> H+ [cytosol] + K+ [cytosol] + Cd2+ [extracellular space] | several | - | - | -
Cob(1)alamin transport via ABC system (periplasm) | Cbl [extracellular space] + H2O [cytosol] + ATP [cytosol] -> ADP [cytosol] + Phosphate [cytosol] + H+ [cytosol] + Cbl [cytosol] | several | 3.6.3.33 | - | -
nonpolar-amino-acid-transporting ATPase | L-Leucine [extracellular space] + H2O [cytosol] + ATP [cytosol] -> ADP [cytosol] + Phosphate [cytosol] + H+ [cytosol] + L-Leucine [cytosol] | several | 3.6.3.22 | - | -
Branched chain amino acid:H+ symporter (Leucine) | L-Leucine [extracellular space] + H+ [extracellular space] <-> L-Leucine [cytosol] + H+ [cytosol] | several | - | - | -
oligopeptide-transporting ATPase | Cys-Gly [extracellular space] + H2O [cytosol] + ATP [cytosol] -> ADP [cytosol] + Phosphate [cytosol] + H+ [cytosol] + Cys-Gly [cytosol] | several | 3.6.3.23, 3.A.1.5.- | - | -
Ammonia transport via diffusion | NH3 [extracellular space] <-> NH3 [cytosol] | several | - | - | -
nickel transport via ABC system | Ni2+ [extracellular space] + H2O [cytosol] + ATP [cytosol] -> Ni2+ [cytosol] + ADP [cytosol] + Phosphate [cytosol] + H+ [cytosol] | several | 3.6.3.24, 7.2.2.i | - | -
hexanesulfonate transport via ABC system | hexanesulfonate [extracellular space] + H2O [cytosol] + ATP [cytosol] -> hexanesulfonate [cytosol] + ADP [cytosol] + Phosphate [cytosol] + H+ [cytosol] | several | - | - | -
potassium irreversible transport via proton symporter | K+ [extracellular space] + H+ [extracellular space] <-> H+ [cytosol] + K+ [cytosol] | several | 2.A.37.-.- | - | -
oligopeptide-transporting ATPase | Gly-Met [extracellular space] + H2O [cytosol] + ATP [cytosol] -> Gly-Met [cytosol] + ADP [cytosol] + Phosphate [cytosol] + H+ [cytosol] | several | 3.6.3.23, 3.A.1.5.- | - | -
nonpolar-amino-acid-transporting ATPase | L-Methionine [extracellular space] + H2O [cytosol] + ATP [cytosol] -> ADP [cytosol] + Phosphate [cytosol] + L-Methionine [cytosol] + H+ [cytosol] | several | 3.6.3.22 | - | -
L-methionine reversible transport via proton symport | L-Methionine [extracellular space] + H+ [extracellular space] <-> H+ [cytosol] + L-Methionine [cytosol] | several | - | - | -
oligopeptide-transporting ATPase | ala-L-asp-L [extracellular space] + H2O [cytosol] + ATP [cytosol] -> ala-L-asp-L [cytosol] + ADP [cytosol] + Phosphate [cytosol] + H+ [cytosol] | several | 3.6.3.23, 3.A.1.5.- | - | -
ethanesulfonate transport via ABC system | ethanesulfonate [extracellular space] + H2O [cytosol] + ATP [cytosol] -> ethanesulfonate [cytosol] + ADP [cytosol] + Phosphate [cytosol] + H+ [cytosol] | several | - | - | -
ATP phosphohydrolase (taurine-importing) | Taurine [extracellular space] + H2O [cytosol] + ATP [cytosol] -> Taurine [cytosol] + ADP [cytosol] + Phosphate [cytosol] + H+ [cytosol] | several | 3.6.3.36, 3.A.1.17.- | - | -
Gly-Phe ABC transporters | Gly-Phe [extracellular space] + H2O [cytosol] + ATP [cytosol] -> Gly-Phe [cytosol] + ADP [cytosol] + Phosphate [cytosol] + H+ [cytosol] | several | 3.A.1.5.- | - | -
4-aminobutyrate/glutamate antiport (periplasm) | L-Glutamate [extracellular space] + GABA [cytosol] <-> GABA [extracellular space] + L-Glutamate [cytosol] | several | - | - | -
GLUt2 | H+ [extracellular space] + L-Glutamate [extracellular space] <-> H+ [cytosol] + L-Glutamate [cytosol] | several | - | - | -
Gly-Cys ABC transporters | Gly-Cys [extracellular space] + H2O [cytosol] + ATP [cytosol] -> Gly-Cys [cytosol] + ADP [cytosol] + Phosphate [cytosol] + H+ [cytosol] | several | 3.A.1.5.- | - | -
putrescine transport via ABC system | Putrescine [extracellular space] + H2O [cytosol] + ATP [cytosol] -> ADP [cytosol] + Phosphate [cytosol] + H+ [cytosol] + Putrescine [cytosol] | several | 3.6.3.31 | - | -
Transport of putrescine, extracellular | H+ [extracellular space] + Putrescine [extracellular space] <-> Putrescine [cytosol] + H+ [cytosol] | several | - | - | -
oligopeptide-transporting ATPase | Gly-Gln [extracellular space] + H2O [cytosol] + ATP [cytosol] -> Gly-Gln [cytosol] + ADP [cytosol] + Phosphate [cytosol] + H+ [cytosol] | several | 3.6.3.23, 3.A.1.5.- | - | -
allantoin transport in via proton symport | Allantoin [extracellular space] + H+ [extracellular space] <-> Allantoin [cytosol] + H+ [cytosol] | several | - | - | -
ATP phosphohydrolase (vitamin B12-importing) | Vitamin B12r [extracellular space] + H2O [cytosol] + ATP [cytosol] -> Vitamin B12r [cytosol] + ADP [cytosol] + Phosphate [cytosol] + H+ [cytosol] | several | 3.6.3.33 | - | -
Heme transport via ABC system | Heme [extracellular space] + H2O [cytosol] + ATP [cytosol] -> ADP [cytosol] + Phosphate [cytosol] + Heme [cytosol] + H+ [cytosol] | several | - | - | -
cytosine transport in via proton symport | Cytosine [extracellular space] + H+ [extracellular space] <-> Cytosine [cytosol] + H+ [cytosol] | several | - | - | -
K(+)-importing ATPase | H2O [cytosol] + ATP [cytosol] + K+ [extracellular space] -> ADP [cytosol] + Phosphate [cytosol] + H+ [cytosol] + K+ [cytosol] | several | 3.6.3.10, 3.6.3.12, 7.2.2.d | - | -
Thiamine transporter | Thiamin [extracellular space] + H+ [extracellular space] <-> Thiamin [cytosol] + H+ [cytosol] | several | - | - | -
Isethionate transport via ABC system | Isethionate [extracellular space] + H2O [cytosol] + ATP [cytosol] -> Isethionate [cytosol] + ADP [cytosol] + Phosphate [cytosol] + H+ [cytosol] | several | - | - | -
butanesulfonate transport via ABC system | butanesulfonate [extracellular space] + H2O [cytosol] + ATP [cytosol] -> butanesulfonate [cytosol] + ADP [cytosol] + Phosphate [cytosol] + H+ [cytosol] | several | - | - | -
Inorganic phosphate transporter | Phosphate [cytosol] + H+ [cytosol] -> Phosphate [extracellular space] + H+ [extracellular space] | several | 2.A.20.-.- | - | -
Gly-Try ABC transporters | Gly-Tyr [extracellular space] + H2O [cytosol] + ATP [cytosol] -> Gly-Tyr [cytosol] + ADP [cytosol] + Phosphate [cytosol] + H+ [cytosol] | several | 3.A.1.5.- | - | -
sulfate-transporting ATPase | Sulfate [extracellular space] + H2O [cytosol] + ATP [cytosol] -> ADP [cytosol] + Phosphate [cytosol] + Sulfate [cytosol] + H+ [cytosol] | several | 3.6.3.25 | - | -
sulfate transport in via proton symport | Sulfate [extracellular space] + H+ [extracellular space] <-> Sulfate [cytosol] + H+ [cytosol] | several | 2.A.53.-.- | - | -
ATP phosphohydrolase (ferric-ion-transporting) | fe3 [extracellular space] + H2O [cytosol] + ATP [cytosol] -> ADP [cytosol] + Phosphate [cytosol] + H+ [cytosol] + fe3 [cytosol] | several | 3.6.3.30, 7.2.2.e | - | -
Glycine betaine transport via proton symport, reversible | BET [extracellular space] + H+ [extracellular space] <-> BET [cytosol] + H+ [cytosol] | several | 2.A.1.6.- | - | -
phosphonate-transporting ATPase | Phosphonate [extracellular space] + H2O [cytosol] + ATP [cytosol] -> Phosphonate [cytosol] + ADP [cytosol] + Phosphate [cytosol] + H+ [cytosol] | several | 3.6.3.28, 7.3.2.2 | - | -
manganese transport in via proton symport | Mn2+ [extracellular space] + H+ [extracellular space] -> Mn2+ [cytosol] + H+ [cytosol] | several | 2.A.55.-.- | - | -
cobalt (Co+2) transport via diffusion (extracellular to periplasm) | Co2+ [cytosol] <-> Co2+ [extracellular space] | several | - | - | -
Mercury (Hg+2) ABC transporter (periplasm) | Hg2+ [cytosol] + H2O [cytosol] + ATP [cytosol] -> Hg2+ [extracellular space] + ADP [cytosol] + Phosphate [cytosol] + H+ [cytosol] | several | - | - | -
oligopeptide-transporting ATPase | Ala-Leu [extracellular space] + H2O [cytosol] + ATP [cytosol] -> Ala-Leu [cytosol] + ADP [cytosol] + Phosphate [cytosol] + H+ [cytosol] | several | 3.6.3.23, 3.A.1.5.- | - | -
D-malate transport in via proton symport | D-Malate [extracellular space] + H+ [extracellular space] <-> D-Malate [cytosol] + H+ [cytosol] | several | - | - | -
cysteate transport via ABC system | L-Cysteate [extracellular space] + H2O [cytosol] + ATP [cytosol] -> ADP [cytosol] + Phosphate [cytosol] + H+ [cytosol] + L-Cysteate [cytosol] | several | - | - | -
oligopeptide-transporting ATPase | gly-asp-L [extracellular space] + H2O [cytosol] + ATP [cytosol] -> gly-asp-L [cytosol] + ADP [cytosol] + Phosphate [cytosol] + H+ [cytosol] | several | 3.6.3.23 | - | -
MOPS transport via ABC system | MOPS [extracellular space] + H2O [cytosol] + ATP [cytosol] -> MOPS [cytosol] + ADP [cytosol] + Phosphate [cytosol] + H+ [cytosol] | several | - | - | -
sulfoacetate transport via ABC system | Sulfoacetate [extracellular space] + H2O [cytosol] + ATP [cytosol] -> Sulfoacetate [cytosol] + ADP [cytosol] + Phosphate [cytosol] + H+ [cytosol] | several | - | - | -
Dipeptide transport via ABC system (gly-pro-L) | gly-pro-L [extracellular space] + H2O [cytosol] + ATP [cytosol] -> gly-pro-L [cytosol] + ADP [cytosol] + Phosphate [cytosol] + H+ [cytosol] | several | 3.A.1.5.- | - | -
cytochrome-c oxidase (H+/e- = 2) | 0.5 O2 [cytosol] + 6 H+ [cytosol] + 2 Cytochrome c2+ [cytosol] -> H2O [cytosol] + 4 H+ [extracellular space] + 2 Cytochrome c3+ [cytosol] | several | 1.9.3.1 | - | -
thiosulfate transport via ABC system | H2S2O3 [extracellular space] + H2O [cytosol] + ATP [cytosol] -> ADP [cytosol] + Phosphate [cytosol] + H+ [cytosol] + H2S2O3 [cytosol] | several | 3.6.3.25, 7.3.2.d | - | -
Gly-Leu ABC transporters | Gly-Leu [extracellular space] + H2O [cytosol] + ATP [cytosol] -> Gly-Leu [cytosol] + ADP [cytosol] + Phosphate [cytosol] + H+ [cytosol] | several | 3.A.1.5.- | - | -
nonpolar-amino-acid-transporting ATPase | L-Isoleucine [extracellular space] + H2O [cytosol] + ATP [cytosol] -> ADP [cytosol] + Phosphate [cytosol] + H+ [cytosol] + L-Isoleucine [cytosol] | several | 3.6.3.22 | - | -
Branched chain amino acid:H+ symporter (Isoleucine) | L-Isoleucine [extracellular space] + H+ [extracellular space] <-> L-Isoleucine [cytosol] + H+ [cytosol] | several | - | - | -
Vitamin ABC transport | Vitamin B12 [extracellular space] + H2O [cytosol] + ATP [cytosol] -> Vitamin B12 [cytosol] + ADP [cytosol] + Phosphate [cytosol] + H+ [cytosol] | several | - | - | -
Dipeptide transport via ABC system (gly-glu) | gly-glu-L [extracellular space] + H2O [cytosol] + ATP [cytosol] -> gly-glu-L [cytosol] + ADP [cytosol] + Phosphate [cytosol] + H+ [cytosol] | several | - | - | -
methanesulfonate transport via ABC system | methanesulfonate [extracellular space] + H2O [cytosol] + ATP [cytosol] -> ADP [cytosol] + Phosphate [cytosol] + H+ [cytosol] + methanesulfonate [cytosol] | several | - | - | -
oligopeptide-transporting ATPase | Ala-Gln [extracellular space] + H2O [cytosol] + ATP [cytosol] -> Ala-Gln [cytosol] + ADP [cytosol] + Phosphate [cytosol] + H+ [cytosol] | several | 3.6.3.23, 3.A.1.5.- | - | -
Uracil permease | Uracil [extracellular space] + H+ [extracellular space] <-> Uracil [cytosol] + H+ [cytosol] | several | 2.A.40.-.- | - | -
Dipeptide transport via ABC system (met-ala) | met-L-ala-L [extracellular space] + H2O [cytosol] + ATP [cytosol] -> met-L-ala-L [cytosol] + ADP [cytosol] + Phosphate [cytosol] + H+ [cytosol] | several | 3.A.1.5.- | - | -
nonpolar-amino-acid-transporting ATPase | L-Valine [extracellular space] + H2O [cytosol] + ATP [cytosol] -> ADP [cytosol] + Phosphate [cytosol] + H+ [cytosol] + L-Valine [cytosol] | several | 3.6.3.22 | - | -
L-valine transport in via proton symport | H+ [extracellular space] + L-Valine [extracellular space] <-> L-Valine [cytosol] + H+ [cytosol] | several | - | - | -
Dipeptide transport via ABC system (gly-asn) | gly-asn-L [extracellular space] + H2O [cytosol] + ATP [cytosol] -> gly-asn-L [cytosol] + ADP [cytosol] + Phosphate [cytosol] + H+ [cytosol] | several | 3.A.1.5.- | - | -
Methanol diffusion | Methanol [extracellular space] <-> Methanol [cytosol] | several | - | - | -
oligopeptide-transporting ATPase | Ala-His [extracellular space] + H2O [cytosol] + ATP [cytosol] -> Ala-His [cytosol] + ADP [cytosol] + Phosphate [cytosol] + H+ [cytosol] | several | 3.6.3.23, 3.A.1.5.- | - | -
Adenosylcobalamin transport via ABC system (periplasm) | Calomide [extracellular space] + H2O [cytosol] + ATP [cytosol] -> ADP [cytosol] + Phosphate [cytosol] + H+ [cytosol] + Calomide [cytosol] | several | 3.6.3.33 | - | -
D-alanyl-D-alanine (DalaDala) transport via ABC system (periplasm) | Ala-Ala [extracellular space] + H2O [cytosol] + ATP [cytosol] -> ADP [cytosol] + Phosphate [cytosol] + H+ [cytosol] + Ala-Ala [cytosol] | several | 3.6.3.23 | - | -
Chloride/proton antiport | 2 Cl- [extracellular space] + H+ [cytosol] <-> H+ [extracellular space] + 2 Cl- [cytosol] | several | - | - | -
L-glutamine reversible transport via proton symport | L-Glutamine [extracellular space] + H+ [extracellular space] <-> H+ [cytosol] + L-Glutamine [cytosol] | several | - | - | -
L-lysine transport out via proton antiport reversible | L-Lysine [cytosol] + H+ [extracellular space] <-> L-Lysine [extracellular space] + H+ [cytosol] | several | - | - | -
L-alanine transport in via proton symport | L-Alanine [extracellular space] + H+ [extracellular space] <-> H+ [cytosol] + L-Alanine [cytosol] | several | - | - | -
ARGt2 | L-Arginine [extracellular space] + H+ [extracellular space] <-> L-Arginine [cytosol] + H+ [cytosol] | several | - | - | -
Aspartate-H+ symport | L-Aspartate [extracellular space] + H+ [extracellular space] <-> H+ [cytosol] + L-Aspartate [cytosol] | several | - | - | -
Nicotinate transport (Plasma membrane) | Niacin [extracellular space] <-> Niacin [cytosol] | several | - | - | -
folate transport via proton simport | Folate [extracellular space] + H+ [extracellular space] <-> Folate [cytosol] + H+ [cytosol] | several | - | - | -
HISt2 | L-Histidine [extracellular space] + H+ [extracellular space] <-> L-Histidine [cytosol] + H+ [cytosol] | several | - | - | -
L-cysteine reversible transport via proton symport | L-Cysteine [extracellular space] + H+ [extracellular space] <-> H+ [cytosol] + L-Cysteine [cytosol] | several | - | - | -
SERt2 | L-Serine [extracellular space] + H+ [extracellular space] <-> H+ [cytosol] + L-Serine [cytosol] | several | 2.A.42.-.- | - | -
L-asparagine transport in via proton symport | L-Asparagine [extracellular space] + H+ [extracellular space] <-> L-Asparagine [cytosol] + H+ [cytosol] | several | - | - | -
THRt2 | L-Threonine [extracellular space] + H+ [extracellular space] <-> L-Threonine [cytosol] + H+ [cytosol] | several | - | - | -
PHEt6 | L-Phenylalanine [extracellular space] + H+ [extracellular space] <-> H+ [cytosol] + L-Phenylalanine [cytosol] | several | 2.A.3.1.- | - | -
L-tryptophan transport in via proton symport | L-Tryptophan [extracellular space] + H+ [extracellular space] <-> L-Tryptophan [cytosol] + H+ [cytosol] | several | 2.A.3.1.- | - | -
S-adenosylmethionine permease SAM3 | S-Adenosyl-L-methionine [extracellular space] + H+ [extracellular space] <-> H+ [cytosol] + S-Adenosyl-L-methionine [cytosol] | several | - | - | -
Pyridoxal transport | Pyridoxal [extracellular space] <-> Pyridoxal [cytosol] | several | - | - | -
TYRt6 | L-Tyrosine [extracellular space] + H+ [extracellular space] <-> L-Tyrosine [cytosol] + H+ [cytosol] | several | 2.A.3.1.- | - | -
Pantothenate reversible transport via proton symport | PAN [extracellular space] + H+ [extracellular space] <-> PAN [cytosol] + H+ [cytosol] | several | - | - | -
riboflavin transport in via proton symport | Riboflavin [extracellular space] + H+ [extracellular space] <-> Riboflavin [cytosol] + H+ [cytosol] | several | - | - | -
glycine transport in/out via proton symport | Glycine [extracellular space] + H+ [extracellular space] <-> Glycine [cytosol] + H+ [cytosol] | several | 2.A.3.1.- | - | -
Biotin uptake | BIOT [extracellular space] + H+ [extracellular space] <-> BIOT [cytosol] + H+ [cytosol] | several | - | - | -
Copper-transporting ATPase | H2O [cytosol] + ATP [cytosol] + Cu2+ [cytosol] -> Cu2+ [extracellular space] + ADP [cytosol] + Phosphate [cytosol] + H+ [cytosol] | several | 3.6.3.-, 3.6.3.4, 3.A.3.-.- | - | -
Copper transport via ABC system | H2O [cytosol] + ATP [cytosol] + Cu2+ [extracellular space] -> ADP [cytosol] + Phosphate [cytosol] + Cu2+ [cytosol] + H+ [cytosol] | several | - | - | -
zinc transport via ABC system | Zn2+ [extracellular space] + H2O [cytosol] + ATP [cytosol] -> ADP [cytosol] + Phosphate [cytosol] + Zn2+ [cytosol] + H+ [cytosol] | several | 3.A.1.15.-, 7.2.2.s | - | -
ZN2t4 | Zn2+ [cytosol] + H+ [extracellular space] + K+ [extracellular space] <-> Zn2+ [extracellular space] + H+ [cytosol] + K+ [cytosol] | several | - | - | -
spermidine transport via ABC system | Spermidine [extracellular space] + H2O [cytosol] + ATP [cytosol] -> ADP [cytosol] + Phosphate [cytosol] + H+ [cytosol] + Spermidine [cytosol] | several | 3.6.3.31 | - | -
spermidine transport in via proton antiport | H+ [extracellular space] + Spermidine [cytosol] <-> Spermidine [extracellular space] + H+ [cytosol] | several | - | - | -
Mg2+-importing ATPase | Mg [extracellular space] + H2O [cytosol] + ATP [cytosol] -> ADP [cytosol] + Phosphate [cytosol] + H+ [cytosol] + Mg [cytosol] | several | 3.6.3.2, 7.2.2.m | - | -
magnesium transport in/out via permease (no H+) | Mg [cytosol] <-> Mg [extracellular space] | several | 1.A.35.-.- | - | -
L-proline transport via diffusion (extracellular to periplasm) | L-Proline [cytosol] <-> L-Proline [extracellular space] | several | - | - | -
L-proline transport in via proton symport | H+ [extracellular space] + L-Proline [extracellular space] -> H+ [cytosol] + L-Proline [cytosol] | several | - | - | -

Subsystem: Transport